Citrate cycle (TCA cycle) - Bacillus sp. Pc3
KEGG pathway bacp00020
Organism: Bacillus sp. Pc3 (Prokaryotes > Bacteria > Bacilli > Bacillus)
Derived from the reference map by orthology, which does not show that the pathway is active here.
Class: Metabolism > Carbohydrate metabolism

The citrate cycle (TCA cycle, Krebs cycle) is an important aerobic pathway for the final steps of the oxidation of carbohydrates and fatty acids. The cycle starts with acetyl-CoA, the activated form of acetate, derived from glycolysis and pyruvate oxidation for carbohydrates and from beta oxidation of fatty acids. The two-carbon acetyl group in acetyl-CoA is transferred to the four-carbon compound of oxaloacetate to form the six-carbon compound of citrate. In a series of reactions two carbons in citrate are oxidized to CO2 and the reaction pathway supplies NADH for use in the oxidative phosphorylation and other metabolic processes. The pathway also supplies important precursor metabolites including 2-oxoglutarate. At the end of the cycle the remaining four-carbon part is transformed back to oxaloacetate. According to the genome sequence data, many organisms seem to lack genes for the full cycle, but contain genes for specific segments.

Citrate cycle (TCA cycle, Krebs cycle) (module M00009, complete in this genome):
1) Acetyl-CoA + Oxaloacetate <=> Citrate. Citrate + CoA <=> Acetyl-CoA + H2O + Oxaloacetate (R00351, EC 2.3.3.1, 2.3.3.5). Catalysed by citrate synthase: SB24_05030, SB24_15580, SB24_17515.
2) Citrate <=> Isocitrate. Citrate <=> cis-Aconitate + H2O (R01325, EC 4.2.1.3). Catalysed by aconitate hydratase: SB24_00785. Then: Isocitrate <=> cis-Aconitate + H2O (R01900, EC 4.2.1.3). Catalysed by aconitate hydratase: SB24_00785. Alternatively: Citrate <=> Isocitrate (R01324, EC 4.2.1.3). Catalysed by aconitate hydratase: SB24_00785.
3) Isocitrate => 2-Oxoglutarate. Isocitrate + NADP+ <=> Oxalosuccinate + NADPH + H+ (R01899, EC 1.1.1.42). Catalysed by isocitrate dehydrogenase: SB24_15585. Then: Oxalosuccinate <=> 2-Oxoglutarate + CO2 (R00268, EC 1.1.1.42). Catalysed by isocitrate dehydrogenase: SB24_15585. Alternatively: Isocitrate + NADP+ <=> 2-Oxoglutarate + CO2 + NADPH + H+ (R00267, EC 1.1.1.42). Catalysed by isocitrate dehydrogenase: SB24_15585.
4) 2-Oxoglutarate + Enzyme N6-(lipoyl)lysine => [Dihydrolipoyllysine-residue succinyltransferase] S-succinyldihydrolipoyllysine. 2-Oxoglutarate + Thiamin diphosphate <=> 3-Carboxy-1-hydroxypropyl-ThPP + CO2 (R00621, EC 1.2.4.2). Catalysed by 2-oxoglutarate dehydrogenase E1 component: SB24_19130. Then: 3-Carboxy-1-hydroxypropyl-ThPP + Enzyme N6-(lipoyl)lysine <=> [Dihydrolipoyllysine-residue succinyltransferase] S-succinyldihydrolipoyllysine + Thiamin diphosphate (R03316, EC 1.2.4.2). Catalysed by 2-oxoglutarate dehydrogenase E1 component: SB24_19130. Alternatively: 2-Oxoglutarate + Enzyme N6-(lipoyl)lysine <=> [Dihydrolipoyllysine-residue succinyltransferase] S-succinyldihydrolipoyllysine + CO2 (R01700, EC 1.2.4.2). Catalysed by 2-oxoglutarate dehydrogenase E1 component: SB24_19130.
5) [Dihydrolipoyllysine-residue succinyltransferase] S-succinyldihydrolipoyllysine <=> Succinyl-CoA + Enzyme N6-(dihydrolipoyl)lysine. Succinyl-CoA + Enzyme N6-(dihydrolipoyl)lysine <=> CoA + [Dihydrolipoyllysine-residue succinyltransferase] S-succinyldihydrolipoyllysine (R02570, EC 2.3.1.61). Catalysed by 2-oxoglutarate dehydrogenase E2 component (dihydrolipoamide succinyltransferase): SB24_19135.
6) Enzyme N6-(dihydrolipoyl)lysine <=> Enzyme N6-(lipoyl)lysine. Enzyme N6-(dihydrolipoyl)lysine + NAD+ <=> Enzyme N6-(lipoyl)lysine + NADH + H+ (R07618, EC 1.8.1.4). Catalysed by dihydrolipoyl dehydrogenase: acoL (SB24_05750), SB24_02465, SB24_17555.
7) Succinyl-CoA <=> Succinate. ATP + Succinate + CoA <=> ADP + Orthophosphate + Succinyl-CoA (R00405, EC 6.2.1.5). Catalysed by succinyl-CoA synthetase alpha subunit: SB24_01740; succinyl-CoA synthetase beta subunit: sucC (SB24_01745).
8) Succinate <=> Fumarate. Quinone + Succinate <=> Hydroquinone + Fumarate (R02164, EC 1.3.5.1). Catalysed by succinate dehydrogenase flavoprotein subunit: sdhA (SB24_15915); succinate dehydrogenase iron-sulfur subunit: sdhB (SB24_15920); succinate dehydrogenase cytochrome b subunit: SB24_15910.
9) Fumarate <=> (S)-Malate. (S)-Malate <=> Fumarate + H2O (R01082, EC 4.2.1.2). Catalysed by fumarate hydratase, class II: SB24_13660.
10) (S)-Malate <=> Oxaloacetate. (S)-Malate + NAD+ <=> Oxaloacetate + NADH + H+ (R00342, EC 1.1.1.37). Catalysed by malate dehydrogenase: SB24_15590.

Pyruvate oxidation, pyruvate => acetyl-CoA (module M00307, complete in this genome):
1) Pyruvate + Thiamin diphosphate => 2-(alpha-Hydroxyethyl)thiamine diphosphate. Pyruvate + Thiamin diphosphate <=> 2-(alpha-Hydroxyethyl)thiamine diphosphate + CO2 (R00014, EC 1.2.4.1). Catalysed by pyruvate dehydrogenase E1 component subunit alpha: SB24_02480; pyruvate dehydrogenase E1 component subunit beta: SB24_02475.
2) 2-(alpha-Hydroxyethyl)thiamine diphosphate + Enzyme N6-(lipoyl)lysine <=> [Dihydrolipoyllysine-residue acetyltransferase] S-acetyldihydrolipoyllysine + Thiamin diphosphate (R03270, EC 1.2.4.1). Catalysed by pyruvate dehydrogenase E1 component subunit alpha: SB24_02480; pyruvate dehydrogenase E1 component subunit beta: SB24_02475.
3) [Dihydrolipoyllysine-residue acetyltransferase] S-acetyldihydrolipoyllysine <=> Acetyl-CoA + Enzyme N6-(dihydrolipoyl)lysine. Acetyl-CoA + Enzyme N6-(dihydrolipoyl)lysine <=> CoA + [Dihydrolipoyllysine-residue acetyltransferase] S-acetyldihydrolipoyllysine (R02569, EC 2.3.1.12). Catalysed by pyruvate dehydrogenase E2 component (dihydrolipoyllysine-residue acetyltransferase): SB24_05755, SB24_02470.
  Alternative to steps 1-3: Pyruvate => Acetyl-CoA. Pyruvate + CoA + NAD+ <=> Acetyl-CoA + CO2 + NADH + H+ (R00209, EC 1.2.1.104). Catalysed by pyruvate dehydrogenase E1 component subunit alpha: SB24_02480; pyruvate dehydrogenase E1 component subunit beta: SB24_02475; dihydrolipoyl dehydrogenase: acoL, SB24_02465, SB24_17555; pyruvate dehydrogenase E2 component (dihydrolipoyllysine-residue acetyltransferase): SB24_05755, SB24_02470.
4) Enzyme N6-(dihydrolipoyl)lysine <=> Enzyme N6-(lipoyl)lysine. Reaction R07618 (acoL, SB24_02465, SB24_17555), as in step 6 of module M00009.

Further reactions:
  Oxaloacetate => Phosphoenolpyruvate. ATP + Oxaloacetate <=> ADP + Phosphoenolpyruvate + CO2 (R00341, EC 4.1.1.49). Catalysed by phosphoenolpyruvate carboxykinase (ATP): SB24_14945.
  Pyruvate => Oxaloacetate. ATP + Pyruvate + HCO3- <=> ADP + Orthophosphate + Oxaloacetate (R00344, EC 6.4.1.1). Catalysed by pyruvate carboxylase: SB24_02340.

Compounds on the reference map, across all species:
Pyruvate; Acetyl-CoA; 2-Oxoglutarate; Oxaloacetate; Succinate; Thiamin diphosphate; Phosphoenolpyruvate; Succinyl-CoA; Fumarate; (S)-Malate; Citrate; Isocitrate; cis-Aconitate; 2-(alpha-Hydroxyethyl)thiamine diphosphate; Oxalosuccinate; 3-Carboxy-1-hydroxypropyl-ThPP; Enzyme N6-(lipoyl)lysine; Enzyme N6-(dihydrolipoyl)lysine; [Dihydrolipoyllysine-residue succinyltransferase] S-succinyldihydrolipoyllysine; [Dihydrolipoyllysine-residue acetyltransferase] S-acetyldihydrolipoyllysine

Modules complete in this genome:
  Citrate cycle, first carbon oxidation, oxaloacetate => 2-oxoglutarate (M00010)
  Citrate cycle, second carbon oxidation, 2-oxoglutarate => oxaloacetate (M00011)
  Gluconeogenesis, oxaloacetate => fructose-6P (M00003)
  Citrate cycle (TCA cycle, Krebs cycle) (M00009)
  Pyruvate oxidation, pyruvate => acetyl-CoA (M00307)
  Methylcitrate cycle (M00982)

Related pathways:
  Glycolysis / Gluconeogenesis; Ascorbate and aldarate metabolism; Fatty acid biosynthesis; Fatty acid degradation; Oxidative phosphorylation; Arginine biosynthesis; Alanine, aspartate and glutamate metabolism; Valine, leucine and isoleucine degradation; Tyrosine metabolism; D-Amino acid metabolism; Glyoxylate and dicarboxylate metabolism
